bin6_SPAdes_re-assembly_contigs.fa_assembly.RAST.mdl (vicru93/Community-scale-metabolic-modelling-in-AD): Thiamine metabolism
Organism: an organism or community that the file does not name
7 reactions and 8 genes.
The model file names no subsystems; reactions are grouped by the subsystem or pathway that their identifiers have in BiGG, VMH, KEGG or MetaCyc, so a group may be only a fragment of its pathway.

1. ATP:4-amino-5-hydroxymethyl-2-methylpyrimidine 5-phosphotransferase, EC 2.7.1.49
   ATP + Toxopyrimidine => ADP + H+ + 4-Amino-5-phosphomethyl-2-methylpyrimidine  (cytosol)
   Genes: bin6_SPAdes_re-assembly_contigs.fa_assembly.RAST.CDS.1474 and bin6_SPAdes_re-assembly_contigs.fa_assembly.RAST.CDS.1474_mRNA
   Rhea 23097, 23099; KEGG R03471; MetaNetX MNXR100664

2. ATP:4-amino-2-methyl-5-phosphomethylpyrimidine phosphotransferase, EC 2.7.4.7
   ATP + H+ + 4-Amino-5-phosphomethyl-2-methylpyrimidine => ADP + 4-Amino-2-methyl-5-diphosphomethylpyrimidine  (cytosol)
   Genes: bin6_SPAdes_re-assembly_contigs.fa_assembly.RAST.CDS.1474 and bin6_SPAdes_re-assembly_contigs.fa_assembly.RAST.CDS.1474_mRNA
   Rhea 19896, 19894; KEGG R04509; MetaNetX MNXR103045

3. 2-methyl-4-amino-5-hydroxymethylpyrimidine-diphosphate:4-methyl-5-(2-phosphoethyl)-thiazole 2-methyl-4-aminopyridine-5-methenyltransferase, EC 2.5.1.3
   4-Methyl-5--2-phosphoethyl-thiazole + 4-Amino-2-methyl-5-diphosphomethylpyrimidine => PPi + Thiamine phosphate  (cytosol)
   Genes: bin6_SPAdes_re-assembly_contigs.fa_assembly.RAST.CDS.1475 and bin6_SPAdes_re-assembly_contigs.fa_assembly.RAST.CDS.1475_mRNA
   Rhea 22331, 22329; KEGG R03223; MetaNetX MNXR104908

4. ATP:thiamin-phosphate phosphotransferase, EC 2.7.4.16
   ATP + H+ + Thiamine phosphate => ADP + TPP  (cytosol)
   Genes: bin6_SPAdes_re-assembly_contigs.fa_assembly.RAST.CDS.406_mRNA and bin6_SPAdes_re-assembly_contigs.fa_assembly.RAST.CDS.406
   Rhea 15914, 15916; KEGG R00617; MetaNetX MNXR104907

5. thiamine-phosphate diphosphorylase, EC 2.5.1.3
   2 H+ + 4-Amino-2-methyl-5-diphosphomethylpyrimidine + 2-(2-Carboxy-4-methylthiazol-5-yl)ethyl phosphate => CO2 + PPi + Thiamine phosphate  (cytosol)
   Genes: bin6_SPAdes_re-assembly_contigs.fa_assembly.RAST.CDS.1475 and bin6_SPAdes_re-assembly_contigs.fa_assembly.RAST.CDS.1475_mRNA
   Rhea 47849, 47851; KEGG R10712; MetaNetX MNXR114031

6. ATP:4-methyl-5-(2-hydroxyethyl)-thiazole 2-phosphotransferase, EC 2.7.1.50
   ATP + 4-Methyl-5--2-hydroxyethyl-thiazole => ADP + H+ + 4-Methyl-5--2-phosphoethyl-thiazole  (cytosol)
   Genes: bin6_SPAdes_re-assembly_contigs.fa_assembly.RAST.CDS.1476 and bin6_SPAdes_re-assembly_contigs.fa_assembly.RAST.CDS.1476_mRNA
   Rhea 24215, 24213; KEGG R04448; MetaNetX MNXR100611

7. ATP:thiamine phosphotransferase, EC 2.7.1.89
   ATP + Thiamin => ADP + H+ + Thiamine phosphate  (cytosol)
   Rhea 12015, 12013; KEGG R02134; MetaNetX MNXR138875, MNXR104898

Genes: bin6_SPAdes_re-assembly_contigs.fa_assembly.RAST.CDS.1475, bin6_SPAdes_re-assembly_contigs.fa_assembly.RAST.CDS.1475_mRNA, bin6_SPAdes_re-assembly_contigs.fa_assembly.RAST.CDS.1474, bin6_SPAdes_re-assembly_contigs.fa_assembly.RAST.CDS.1474_mRNA, bin6_SPAdes_re-assembly_contigs.fa_assembly.RAST.CDS.1476, bin6_SPAdes_re-assembly_contigs.fa_assembly.RAST.CDS.1476_mRNA, bin6_SPAdes_re-assembly_contigs.fa_assembly.RAST.CDS.406_mRNA, bin6_SPAdes_re-assembly_contigs.fa_assembly.RAST.CDS.406